Starch and sucrose metabolism in Pantoea sp. 3.5.1
Subsystem of Pantoea_sp_3_5_1 (RamanLab/Metabolic-Modelling-of-the-ISS-Microbiome), a genome-scale metabolic model of Pantoea sp. 3.5.1. It holds 3 reactions and 3 genes.
The model file names no subsystems; reactions are grouped by the subsystem or pathway that their identifiers have in BiGG, VMH, KEGG or MetaCyc, so a group may be only a fragment of its pathway.

1. cellobiose glucohydrolase (rxn00020_c0), EC 3.2.1.21
   H2O + CELB -> 2 beta-D-Glucose  (cytosol)
   Genes: EP46_08375

2. Trehalose-6-phosphate phosphohydrolase (rxn02004_c0), EC 3.1.3.12
   H2O + Trehalose 6-phosphate -> Phosphate + TRHL  (cytosol)
   Genes: EP46_03450

3. alpha,alpha-Trehalose glucohydrolase (rxn00007_c0), EC 3.2.1.28
   H2O + TRHL <-> 2 D-Glucose  (cytosol)
   Genes: EP46_03025